One subsystem of GCA_014931415.1 (dienerlab/2026_strain_course), a genome-scale metabolic model of an organism or community that the file does not name: 33 reactions and 2 genes.

reaction | equation | compartment | EC | gene rule | PMID
Butanoate:CoA ligase (AMP-forming) | ATP + CoA + Butyrate -> PPi + H+ + AMP + Butyryl-CoA | cytosol | 6.2.1.2, 6.2.1.3 | CP063121_1_1369 or CP063121_1_1817 | -
Palmitate:CoA ligase (AMP-forming) | ATP + CoA + Palmitate -> PPi + H+ + AMP + Palmitoyl-CoA | cytosol | 6.2.1.2, 6.2.1.3 | CP063121_1_1369 or CP063121_1_1817 | -
FACOAL140(ISO) | ATP + CoA + fa1 -> PPi + AMP + fa1coa | cytosol | 6.2.1.2, 6.2.1.3 | CP063121_1_1369 or CP063121_1_1817 | -
FACOAL150(anteiso) | ATP + CoA + fa4 -> PPi + AMP + fa4coa | cytosol | 6.2.1.2, 6.2.1.3 | CP063121_1_1369 or CP063121_1_1817 | -
FACOAL150(ISO) | ATP + CoA + fa3 -> PPi + AMP + fa3coa | cytosol | 6.2.1.2, 6.2.1.3 | CP063121_1_1369 or CP063121_1_1817 | -
FACOAL160(ISO) | ATP + CoA + fa6 -> PPi + AMP + fa6coa | cytosol | 6.2.1.2, 6.2.1.3 | CP063121_1_1369 or CP063121_1_1817 | -
FACOAL170(anteiso) | ATP + CoA + fa12 -> PPi + AMP + fa12coa | cytosol | 6.2.1.2, 6.2.1.3 | CP063121_1_1369 or CP063121_1_1817 | -
FACOAL170(ISO) | ATP + CoA + fa11 -> PPi + AMP + fa11coa | cytosol | 6.2.1.2, 6.2.1.3 | CP063121_1_1369 or CP063121_1_1817 | -
acyl-coenzyme A ligase | ATP + CoA + Myristic acid -> PPi + H+ + AMP + Myristoyl-CoA | cytosol | 6.2.1.2, 6.2.1.3 | CP063121_1_1369 or CP063121_1_1817 | -
fatty-acid-CoA ligase (decanoate transport via vectoral Co-A coupling) | ATP [cytosol] + CoA [cytosol] + H+ [extracellular space] + Decanoate [extracellular space] -> PPi [cytosol] + 2 H+ [cytosol] + AMP [cytosol] + Decanoyl-CoA [cytosol] | several | 6.2.1.2, 6.2.1.3 | CP063121_1_1369 or CP063121_1_1817 | -
fatty-acid-CoA ligase (dodecanoate transport via vectoral Co-A coupling) | ATP [cytosol] + CoA [cytosol] + H+ [extracellular space] + ddca [extracellular space] -> PPi [cytosol] + 2 H+ [cytosol] + AMP [cytosol] + Lauroyl-CoA [cytosol] | several | 6.2.1.2, 6.2.1.3 | CP063121_1_1369 or CP063121_1_1817 | -
fatty-acid-CoA ligase (tetradecanoate transport via vectoral Co-A coupling) | ATP [cytosol] + CoA [cytosol] + H+ [extracellular space] + Myristic acid [extracellular space] -> PPi [cytosol] + 2 H+ [cytosol] + AMP [cytosol] + Myristoyl-CoA [cytosol] | several | 6.2.1.2, 6.2.1.3 | CP063121_1_1369 or CP063121_1_1817 | -
fatty-acid-CoA ligase (tetradecenoate transport via vectoral Co-A coupling) | ATP [cytosol] + CoA [cytosol] + H+ [extracellular space] + tetradecenoate [extracellular space] -> PPi [cytosol] + H+ [cytosol] + AMP [cytosol] + Tetradecenoyl-CoA [cytosol] | several | 6.2.1.2, 6.2.1.3 | CP063121_1_1369 or CP063121_1_1817 | -
fatty-acid-CoA ligase (hexadecanoate transport via vectoral Co-A coupling) | ATP [cytosol] + CoA [cytosol] + H+ [extracellular space] + Palmitate [extracellular space] -> PPi [cytosol] + 2 H+ [cytosol] + AMP [cytosol] + Palmitoyl-CoA [cytosol] | several | 6.2.1.2, 6.2.1.3 | CP063121_1_1369 or CP063121_1_1817 | -
fatty-acid-CoA ligase (hexadecenoate transport via vectoral Co-A coupling) | ATP [cytosol] + CoA [cytosol] + H+ [extracellular space] + hexadecenoate [extracellular space] -> PPi [cytosol] + H+ [cytosol] + AMP [cytosol] + Hexadecenoyl-CoA [cytosol] | several | 6.2.1.2, 6.2.1.3 | CP063121_1_1369 or CP063121_1_1817 | -
fatty-acid-CoA ligase (octadecanoate transport via vectoral Co-A coupling) | ATP [cytosol] + CoA [cytosol] + H+ [extracellular space] + ocdca [extracellular space] -> PPi [cytosol] + 2 H+ [cytosol] + AMP [cytosol] + strcoa [cytosol] | several | 6.2.1.2, 6.2.1.3 | CP063121_1_1369 or CP063121_1_1817 | -
fatty-acid-CoA ligase (octadecenoate transport via vectoral Co-A coupling) | ATP [cytosol] + CoA [cytosol] + H+ [extracellular space] + octadecenoate [extracellular space] -> PPi [cytosol] + H+ [cytosol] + AMP [cytosol] + Octadecenoyl-CoA [cytosol] | several | 6.2.1.2, 6.2.1.3 | CP063121_1_1369 or CP063121_1_1817 | -
fatty-acid-CoA ligase (hexanoate transport via vectoral Co-A coupling) | ATP [cytosol] + CoA [cytosol] + H+ [extracellular space] + Hexanoate [extracellular space] -> PPi [cytosol] + 2 H+ [cytosol] + AMP [cytosol] + Hexanoyl-CoA [cytosol] | several | 6.2.1.2, 6.2.1.3 | CP063121_1_1369 or CP063121_1_1817 | -
fatty-acid-CoA ligase (octanoate transport via vectoral Co-A coupling) | ATP [cytosol] + CoA [cytosol] + H+ [extracellular space] + octanoate [extracellular space] -> PPi [cytosol] + 2 H+ [cytosol] + AMP [cytosol] + Octanoyl-CoA [cytosol] | several | 6.2.1.2, 6.2.1.3 | CP063121_1_1369 or CP063121_1_1817 | -
octanoyl-CoA ligase | ATP + CoA + octanoate -> PPi + H+ + AMP + Octanoyl-CoA | cytosol | 6.2.1.2, 6.2.1.3 | CP063121_1_1369 or CP063121_1_1817 | -
fatty-acid--CoA ligase (octadecynoate) | ATP + CoA + octadecynoate -> PPi + AMP + Octadecynoyl-CoA | cytosol | 6.2.1.2, 6.2.1.3 | CP063121_1_1369 or CP063121_1_1817 | -
acyl-coenzyme A ligase | ATP + CoA + ocdca -> PPi + H+ + AMP + strcoa | cytosol | 6.2.1.2, 6.2.1.3 | CP063121_1_1369 or CP063121_1_1817 | -
acyl-coenzyme A ligase | ATP + CoA + ddca -> PPi + H+ + AMP + Lauroyl-CoA | cytosol | 6.2.1.2, 6.2.1.3 | CP063121_1_1369 or CP063121_1_1817 | -
fatty-acid--CoA ligase (decanoate), peroxisomal | ATP + CoA + Decanoate -> PPi + H+ + AMP + Decanoyl-CoA | cytosol | 6.2.1.2, 6.2.1.3 | CP063121_1_1369 or CP063121_1_1817 | -
fatty-acid--CoA ligase (Iso-C16:1) | ATP + CoA + Fatty acid (Iso-C16:1) <-> PPi + H+ + AMP + Iso-C16:1 CoA | cytosol | 6.2.1.2, 6.2.1.3 | CP063121_1_1369 or CP063121_1_1817 | -
fatty-acid--CoA ligase (anteiso-C17:1) | ATP + CoA + Fatty acid (Anteiso-C17:1) <-> PPi + H+ + AMP + Anteiso-C17:1 CoA | cytosol | 6.2.1.2, 6.2.1.3 | CP063121_1_1369 or CP063121_1_1817 | -
fatty-acid--CoA ligase (Iso-C17:1) | ATP + CoA + Fatty acid (Iso-C17:1) <-> PPi + H+ + AMP + Iso-C17:1 CoA | cytosol | 6.2.1.2, 6.2.1.3 | CP063121_1_1369 or CP063121_1_1817 | -
fatty-acid--CoA ligase (Iso-C14:0) | ATP + CoA + fa1 -> PPi + AMP + Iso-C14:0 CoA | cytosol | 6.2.1.2, 6.2.1.3 | CP063121_1_1369 or CP063121_1_1817 | -
fatty-acid--CoA ligase (anteiso-C15:0) | ATP + CoA + fa4 -> PPi + AMP + Anteiso-C15:0 CoA | cytosol | 6.2.1.2, 6.2.1.3 | CP063121_1_1369 or CP063121_1_1817 | -
fatty-acid--CoA ligase (Iso-C15:0) | ATP + CoA + fa3 -> PPi + AMP + Iso-C15:0 CoA | cytosol | 6.2.1.2, 6.2.1.3 | CP063121_1_1369 or CP063121_1_1817 | -
fatty-acid--CoA ligase (Iso-C16:0) | ATP + CoA + fa6 -> PPi + AMP + Iso-C16:0 CoA | cytosol | 6.2.1.2, 6.2.1.3 | CP063121_1_1369 or CP063121_1_1817 | -
fatty-acid--CoA ligase (Iso-C17:0) | ATP + CoA + fa11 -> PPi + AMP + Iso-C17:0 CoA | cytosol | 6.2.1.2, 6.2.1.3 | CP063121_1_1369 or CP063121_1_1817 | -
acyl coa transferase (c18:1(c9)) | ATP + CoA + Oleate -> PPi + H+ + AMP + cis-octadec-9-enoyl-coa | cytosol | 6.2.1.2, 6.2.1.3 | CP063121_1_1369 or CP063121_1_1817 | -

Genes: CP063121_1_1369, CP063121_1_1817

Subsystem: long-chain fatty acid activation